Phenylalanine, tyrosine and tryptophan biosynthesis - Acinetobacter baumannii AC29
KEGG pathway abw00400
Organism: Acinetobacter baumannii AC29 (Prokaryotes > Bacteria > other Gammaproteobacteria > Acinetobacter)
Derived from the reference map by orthology, which does not show that the pathway is active here.
Class: Metabolism > Amino acid metabolism

## Shikimate pathway, phosphoenolpyruvate + erythrose-4P => chorismate (module M00022, complete in this genome)
Step 1: Phosphoenolpyruvate + D-Erythrose 4-phosphate => 2-Dehydro-3-deoxy-D-arabino-heptonate 7-phosphate. Phosphoenolpyruvate + D-Erythrose 4-phosphate + H2O <=> 2-Dehydro-3-deoxy-D-arabino-heptonate 7-phosphate + Orthophosphate (R01826, EC 2.5.1.54). Catalysed by 3-deoxy-7-phosphoheptulonate synthase: BL01_00510, BL01_08430.
Step 2: 2-Dehydro-3-deoxy-D-arabino-heptonate 7-phosphate => 3-Dehydroquinate. 2-Dehydro-3-deoxy-D-arabino-heptonate 7-phosphate <=> 3-Dehydroquinate + Orthophosphate (R03083, EC 4.2.3.4). Catalysed by 3-dehydroquinate synthase: BL01_10200.
Step 3: 3-Dehydroquinate <=> 3-Dehydroshikimate. 3-Dehydroquinate <=> 3-Dehydroshikimate + H2O (R03084, EC 4.2.1.10). Catalysed by 3-dehydroquinate dehydratase I: BL01_00630; 3-dehydroquinate dehydratase II: BL01_04535.
Step 4: 3-Dehydroshikimate <=> Shikimate. Shikimate + NADP+ <=> 3-Dehydroshikimate + NADPH + H+ (R02413, EC 1.1.1.25). Catalysed by shikimate dehydrogenase: BL01_03920.
Step 5: Shikimate => Shikimate 3-phosphate. ATP + Shikimate <=> ADP + Shikimate 3-phosphate (R02412, EC 2.7.1.71). Catalysed by shikimate kinase: aroK (BL01_10195).
Step 6: Shikimate 3-phosphate <=> 5-O-(1-Carboxyvinyl)-3-phosphoshikimate. Phosphoenolpyruvate + Shikimate 3-phosphate <=> Orthophosphate + 5-O-(1-Carboxyvinyl)-3-phosphoshikimate (R03460, EC 2.5.1.19). Catalysed by cyclohexadieny/prephenate dehydrogenase / 3-phosphoshikimate 1-carboxyvinyltransferase: BL01_09180.
Step 7: 5-O-(1-Carboxyvinyl)-3-phosphoshikimate => Chorismate. 5-O-(1-Carboxyvinyl)-3-phosphoshikimate <=> Chorismate + Orthophosphate (R01714, EC 4.2.3.5). Catalysed by chorismate synthase: BL01_08240.

## Tryptophan biosynthesis, chorismate => tryptophan (module M00023, complete in this genome)
Step 1: Chorismate => Anthranilate. Chorismate + Ammonia <=> Anthranilate + Pyruvate + H2O (R00985, EC 4.1.3.27). Catalysed by anthranilate synthase component I: BL01_17890; anthranilate synthase component II: BL01_08765. Alternatively: Chorismate + L-Glutamine <=> Anthranilate + Pyruvate + L-Glutamate (R00986, EC 4.1.3.27). Catalysed by anthranilate synthase component I: BL01_17890; anthranilate synthase component II: BL01_08765.
Step 2: Anthranilate <=> N-(5-Phospho-D-ribosyl)anthranilate. N-(5-Phospho-D-ribosyl)anthranilate + Diphosphate <=> Anthranilate + 5-Phospho-alpha-D-ribose 1-diphosphate (R01073, EC 2.4.2.18). Catalysed by anthranilate phosphoribosyltransferase: trpD (BL01_08750).
Step 3: N-(5-Phospho-D-ribosyl)anthranilate <=> 1-(2-Carboxyphenylamino)-1-deoxy-D-ribulose 5-phosphate (R03509, EC 5.3.1.24). Catalysed by phosphoribosylanthranilate isomerase: BL01_10685.
Step 4: 1-(2-Carboxyphenylamino)-1-deoxy-D-ribulose 5-phosphate <=> Indoleglycerol phosphate. 1-(2-Carboxyphenylamino)-1-deoxy-D-ribulose 5-phosphate <=> Indoleglycerol phosphate + CO2 + H2O (R03508, EC 4.1.1.48). Catalysed by indole-3-glycerol phosphate synthase: BL01_08745.
Step 5: Indoleglycerol phosphate <=> L-Tryptophan. L-Serine + Indoleglycerol phosphate <=> L-Tryptophan + D-Glyceraldehyde 3-phosphate + H2O (R02722, EC 4.2.1.20). Catalysed by tryptophan synthase alpha chain: BL01_10655; tryptophan synthase beta chain: BL01_10680, BL01_08250.

## Phenylalanine biosynthesis, chorismate => phenylpyruvate => phenylalanine (module M00024, complete in this genome)
Step 1: Chorismate <=> Prephenate (R01715, EC 5.4.99.5). Catalysed by chorismate mutase: BL01_p0525; chorismate mutase / prephenate dehydratase: BL01_09175.
Step 2: Prephenate => Phenylpyruvate. Prephenate <=> Phenylpyruvate + H2O + CO2 (R01373, EC 4.2.1.51). Catalysed by chorismate mutase / prephenate dehydratase: BL01_09175.
Step 3: Phenylpyruvate <=> L-Phenylalanine. L-Phenylalanine + 2-Oxoglutarate <=> Phenylpyruvate + L-Glutamate (R00694, EC 2.6.1.1, 2.6.1.57, 2.6.1.9). Catalysed by aspartate aminotransferase: BL01_06270; histidinol-phosphate aminotransferase: BL01_18860; aromatic-amino-acid transaminase: BL01_01345.

## Tyrosine biosynthesis, chorismate => arogenate => tyrosine (module M00040, complete in this genome)
Step 1: Chorismate <=> Prephenate. Reaction R01715 (BL01_p0525, BL01_09175), as in step 1 of module M00024.
Step 2: Prephenate => L-Arogenate. Oxaloacetate + L-Arogenate <=> L-Aspartate + Prephenate (R01731, EC 2.6.1.57). Catalysed by aromatic-amino-acid transaminase: BL01_01345.
Step 3: L-Arogenate => L-Tyrosine. L-Arogenate + NAD+ <=> L-Tyrosine + CO2 + NADH + H+ (R00732, EC 1.3.1.43). Catalysed by cyclohexadieny/prephenate dehydrogenase / 3-phosphoshikimate 1-carboxyvinyltransferase: BL01_09180.

## Tyrosine biosynthesis, chorismate => HPP => tyrosine (module M00025, partly present)
Step 1: Chorismate <=> Prephenate. Reaction R01715 (BL01_p0525, BL01_09175), as in step 1 of module M00024.
Step 2: Prephenate <=> 3-(4-Hydroxyphenyl)pyruvate. Prephenate + NAD+ <=> 3-(4-Hydroxyphenyl)pyruvate + CO2 + NADH + H+ (R01728, EC 1.3.1.12). Catalysed by cyclohexadieny/prephenate dehydrogenase / 3-phosphoshikimate 1-carboxyvinyltransferase: BL01_09180.
Step 3: 3-(4-Hydroxyphenyl)pyruvate <=> L-Tyrosine. L-Tyrosine + 2-Oxoglutarate <=> 3-(4-Hydroxyphenyl)pyruvate + L-Glutamate (R00734, EC 2.6.1.1, 2.6.1.57, 2.6.1.9). Catalysed by aspartate aminotransferase: BL01_06270; histidinol-phosphate aminotransferase: BL01_18860; aromatic-amino-acid transaminase: BL01_01345.

## Further reactions
  L-Arogenate => L-Phenylalanine. L-Arogenate <=> L-Phenylalanine + H2O + CO2 (R00691, EC 4.2.1.51). Catalysed by chorismate mutase / prephenate dehydratase: BL01_09175.
  3-Dehydroshikimate => 3,4-Dihydroxybenzoate. 3-Dehydroshikimate <=> 3,4-Dihydroxybenzoate + H2O (R01627, EC 4.2.1.118). Catalysed by 3-dehydroshikimate dehydratase: BL01_00635.
  Shikimate <=> 3-Dehydroshikimate. Shikimate + PQQ <=> 3-Dehydroshikimate + PQQH2 (R02415, EC 1.1.5.8). Catalysed by quinate dehydrogenase (quinone): BL01_00645, BL01_18290.
  Indoleglycerol phosphate <=> Indole. Indoleglycerol phosphate <=> Indole + D-Glyceraldehyde 3-phosphate (R02340, EC 4.2.1.20). Catalysed by tryptophan synthase alpha chain: BL01_10655; tryptophan synthase beta chain: BL01_10680, BL01_08250.
  Indole => L-Tryptophan. L-Serine + Indole <=> L-Tryptophan + H2O (R00674, EC 4.2.1.20). Catalysed by tryptophan synthase alpha chain: BL01_10655; tryptophan synthase beta chain: BL01_10680, BL01_08250.
  Quinate <=> 3-Dehydroquinate. Quinate + PQQ <=> PQQH2 + 3-Dehydroquinate (R01873, EC 1.1.5.8). Catalysed by quinate dehydrogenase (quinone): BL01_00645, BL01_18290.

## Modules complete in this genome
  Shikimate pathway, phosphoenolpyruvate + erythrose-4P => chorismate (M00022)
  Tryptophan biosynthesis, chorismate => tryptophan (M00023)
  Phenylalanine biosynthesis, chorismate => phenylpyruvate => phenylalanine (M00024)
  Tyrosine biosynthesis, chorismate => arogenate => tyrosine (M00040)
